One subsystem of mmsyn (BeeAnka/EFMlrs), a genome-scale metabolic model of synthetic bacterium JCVI-Syn3A: 5 reactions and 3 genes.
The model file names no subsystems; reactions are grouped by the subsystem or pathway that their identifiers have in BiGG, VMH, KEGG or MetaCyc, so a group may be only a fragment of its pathway.

reaction | equation | compartment | EC | gene rule | PMID
Transaldolase | D-Erythrose 4-phosphate + D-Fructose 6-phosphate → Glyceraldehyde 3-phosphate + Sedoheptulose 7-phosphate | cytosol | 2.2.1.2 | - | -
Transketolase | Glyceraldehyde 3-phosphate + Sedoheptulose 7-phosphate → D-ribose 5-phosphate + D-Xylulose 5-phosphate | cytosol | 2.2.1.1 | MMSYN1_0316 | -
Ribulose 5-phosphate 3-epimerase | D-Xylulose 5-phosphate → D-Ribulose 5-phosphate | cytosol | 5.1.3.1 | MMSYN1_0262 | -
Ribose-5-phosphate isomerase | D-Ribulose 5-phosphate → D-ribose 5-phosphate | cytosol | 5.3.1.6 | MMSYN1_0800 | -
Transketolase | D-Fructose 6-phosphate + Glyceraldehyde 3-phosphate → D-Erythrose 4-phosphate + D-Xylulose 5-phosphate | cytosol | 2.2.1.1 | MMSYN1_0316 | -

Genes: MMSYN1_0316, MMSYN1_0262, MMSYN1_0800

Subsystem: Pentose phosphate pathway